Heme synthesis in Enterococcus faecalis B2211
Subsystem of AGORA2 Enterococcus faecalis B2211, a genome-scale metabolic model of Enterococcus faecalis B2211, version 2.01. It holds 7 reactions and 2 genes.

reaction | equation | compartment | EC | gene rule | PMID
Ferrochelatase, Cytosol | Fe2+ + Protoporphyrin => 2 H+ + Protoheme | cytosol | - | SOC_RS12885 | -
glutamate-1-semialdehyde aminotransferase | L-Glutamate 1-semialdehyde <=> 5-Amino-4-oxopentanoate | cytosol | 5.4.3.8 | - | -
Porphobilinogen Synthase | 2 5-Amino-4-oxopentanoate => 2 H2O + H+ + Porphobilinogen | cytosol | 4.2.1.24 | - | -
Hydroxymethylbilane Synthase | H2O + 4 Porphobilinogen => Hydroxymethylbilane + 4 Ammonium | cytosol | 2.5.1.61, 4.3.1.8 | - | -
Uroporphyrinogen-Iii Synthase | Hydroxymethylbilane => H2O + Uroporphyrinogen III | cytosol | 4.2.1.75 | - | -
Uroporphyrinogen Decarboxylase (Uroporphyrinogen Iii) | 4 H+ + Uroporphyrinogen III => 4 CO2 + Coproporphyrinogen III | cytosol | 4.1.1.37 | - | -
Coproporphyrinogen Oxidase (O2 Required) | Coproporphyrinogen III + 2 H+ + O2 => 2 CO2 + 2 H2O + Protoporphyrinogen IX | cytosol | 1.3.3.3 | SOC_RS09625 | -

Genes: SOC_RS09625, SOC_RS12885